SRR9206302.asm1 (Gibbons-Lab/2021_microbiome_course_data): PHAs Metabolism
Organism: an organism or community that the file does not name
73 reactions and 3 genes.
The model file names no subsystems; reactions are grouped by the subsystem or pathway that their identifiers have in BiGG, VMH, KEGG or MetaCyc, so a group may be only a fragment of its pathway.

reaction | equation | compartment | EC | gene rule | PMID
3 Hydroxyacyl ACPCoA Transacylase | (R)-3-Hydroxyoctanoyl-[acyl-carrier protein] + CoA ⇌ Acyl carrier protein + (R)-Hydroxyoctanoyl-CoA | cytosol | - | - | -
3 hydroxyacyl Coa dehydratase   3R  3 hydroxyoctanoyl CoA | (R)-Hydroxyoctanoyl-CoA ⇌ H2O + Trans-Oct-2-enoyl-CoA | cytosol | - | - | -
R hydroxy acyl CoA thioesterase  C80 | (R)-Hydroxyoctanoyl-CoA + H2O → 3 hydroxyoctanoic acid + CoA + H+ | cytosol | - | - | -
R 3 Hydroxyacid Acyl CoA Synthetase  C80 | 3 hydroxyoctanoic acid + ATP + CoA → (R)-Hydroxyoctanoyl-CoA + AMP + Diphosphate | cytosol | - | k141_17_73 or k141_62_33 | -
3R  3 Hydroxyacyl CoANADP oxidoreductase | 3-Oxooctanoyl-CoA + H+ + NADPH ⇌ (R)-Hydroxyoctanoyl-CoA + NADP+ | cytosol | 1.1.1.36 | k141_68_34 | -
R 3 Hydroxyacid Acyl CoA Synthetase  C40 | ATP + (R)-3-Hydroxybutanoate + CoA → (R)-3-Hydroxybutyryl-CoA + AMP + Diphosphate | cytosol | - | k141_17_73 or k141_62_33 | -
3R  3 Hydroxyacyl CoANADP oxidoreductase | 3-Oxodecanoyl-CoA + H+ + NADPH ⇌ (R)-Hydroxydecanoyl-CoA + NADP+ | cytosol | 1.1.1.36 | k141_68_34 | -
R hydroxy acyl CoA thioesterase  C100 | (R)-Hydroxydecanoyl-CoA + H2O → 3 hydroxydecanoic acid + CoA + H+ | cytosol | - | - | -
R 3 Hydroxyacid Acyl CoA Synthetase  C100 | 3 hydroxydecanoic acid + ATP + CoA → (R)-Hydroxydecanoyl-CoA + AMP + Diphosphate | cytosol | - | k141_17_73 or k141_62_33 | -
R  Hydroxyacyl CoANADP oxidoreductase | 3-Oxododecanoyl-CoA + H+ + NADPH ⇌ (R)-3-Hydroxydodecanoyl-CoA + NADP+ | cytosol | - | k141_68_34 | -
R hydroxy acyl CoA thioesterase  C120 | (R)-3-Hydroxydodecanoyl-CoA + H2O → 3 Hydroxydodecanoic acid + CoA + H+ | cytosol | - | - | -
R 3 Hydroxyacid Acyl CoA Synthetase  C120 | 3 Hydroxydodecanoic acid + ATP + CoA → (R)-3-Hydroxydodecanoyl-CoA + AMP + Diphosphate | cytosol | - | k141_17_73 or k141_62_33 | -
R  Hydroxyacyl CoANADP oxidoreductase | 3 oxo 5Z dodedecenyl CoA + H+ + NADPH ⇌ (R)-Hydroxydodecanoyl-5-en-CoA + NADP+ | cytosol | - | k141_68_34 | -
R hydroxy acyl CoA thioesterase  C121 | (R)-Hydroxydodecanoyl-5-en-CoA + H2O → 3 Hydroxydodecanoic 5 en acid + CoA + H+ | cytosol | - | - | -
R 3 Hydroxyacid Acyl CoA Synthetase  C121 | 3 Hydroxydodecanoic 5 en acid + ATP + CoA → (R)-Hydroxydodecanoyl-5-en-CoA + AMP + Diphosphate | cytosol | - | k141_17_73 or k141_62_33 | -
R  Hydroxyacyl CoANADP oxidoreductase | 3 oxo 6Z dodedecenyl CoA + H+ + NADPH ⇌ 3 hydroxy 6Z dodedecenyl CoA + NADP+ | cytosol | - | k141_68_34 | -
R hydroxy acyl CoA thioesterase  C121d6 | 3 hydroxy 6Z dodedecenyl CoA + H2O → 3 Hydroxydodecanoic 6 en acid + CoA + H+ | cytosol | - | - | -
R 3 Hydroxyacid Acyl CoA Synthetase  C121d6 | 3 Hydroxydodecanoic 6 en acid + ATP + CoA → 3 hydroxy 6Z dodedecenyl CoA + AMP + Diphosphate | cytosol | - | k141_17_73 or k141_62_33 | -
3R  3 Hydroxyacyl CoANADP oxidoreductase | 3-Oxotetradecanoyl-CoA + H+ + NADPH ⇌ (R)-3-hydroxytetradecanoyl-coa + NADP+ | cytosol | 1.1.1.36 | k141_68_34 | -
R hydroxy acyl CoA thioesterase  C140 | (R)-3-hydroxytetradecanoyl-coa + H2O → 3 Hydroxytetradecanoic acid + CoA + H+ | cytosol | - | - | -
R 3 Hydroxyacid Acyl CoA Synthetase  C140 | 3 Hydroxytetradecanoic acid + ATP + CoA → (R)-3-hydroxytetradecanoyl-coa + AMP + Diphosphate | cytosol | - | k141_17_73 or k141_62_33 | -
R  Hydroxyacyl CoANADP oxidoreductase | 3 oxo 5Z tetradecenyl CoA + H+ + NADPH ⇌ 3 hydroxy 5Z tetradecenyl CoA + NADP+ | cytosol | - | k141_68_34 | -
R hydroxy acyl CoA thioesterase  C141 | 3 hydroxy 5Z tetradecenyl CoA + H2O → 3 hydroxy 5Z tetradecenic acid + CoA + H+ | cytosol | - | - | -
R 3 Hydroxyacid Acyl CoA Synthetase  C141 | 3 hydroxy 5Z tetradecenic acid + ATP + CoA → 3 hydroxy 5Z tetradecenyl CoA + AMP + Diphosphate | cytosol | - | k141_17_73 or k141_62_33 | -
R  Hydroxyacyl CoANADP oxidoreductase | 3 oxo 7Z tetradecenyl CoA + H+ + NADPH ⇌ (R)-3-hydroxy-cis-myristol-7-eoyl-CoA + NADP+ | cytosol | - | k141_68_34 | -
R hydroxy acyl CoA thioesterase  C141 | (R)-3-hydroxy-cis-myristol-7-eoyl-CoA + H2O → 3 hydroxy cis myristol 7 en + CoA + H+ | cytosol | - | - | -
R 3 Hydroxyacid Acyl CoA Synthetase  C141 | 3 hydroxy cis myristol 7 en + ATP + CoA → (R)-3-hydroxy-cis-myristol-7-eoyl-CoA + AMP + Diphosphate | cytosol | - | k141_17_73 or k141_62_33 | -
R  Hydroxyacyl CoANADP oxidoreductase | 3 oxo 5Z 8Z tetradec dienyl CoA + H+ + NADPH ⇌ 3 hydroxy 5Z 8Z tetradecedienyl CoA + NADP+ | cytosol | - | k141_68_34 | -
R hydroxy acyl CoA thioesterase  C142 | 3 hydroxy 5Z 8Z tetradecedienyl CoA + H2O → 3 hydroxy 5Z 8Z tetradecedienic acid + CoA + H+ | cytosol | - | - | -
R 3 Hydroxyacid Acyl CoA Synthetase  C142 | 3 hydroxy 5Z 8Z tetradecedienic acid + ATP + CoA → 3 hydroxy 5Z 8Z tetradecedienyl CoA + AMP + Diphosphate | cytosol | - | k141_17_73 or k141_62_33 | -
3R  3 Hydroxyacyl CoANADP oxidoreductase | 3-Oxohexanoyl-CoA + H+ + NADPH ⇌ (R)-Hydroxyhexanoyl-CoA + NADP+ | cytosol | 1.1.1.36 | k141_68_34 | -
3 hydroxyacyl Coa dehydratase   3R  3 hydroxyhexanoyl CoA | (R)-Hydroxyhexanoyl-CoA ⇌ H2O + Trans-Hex-2-enoyl-CoA | cytosol | - | - | -
R hydroxy acyl CoA thioesterase  C60 | (R)-Hydroxyhexanoyl-CoA + H2O → 3 hydroxyhexanoic acid + CoA + H+ | cytosol | - | - | -
R 3 Hydroxyacid Acyl CoA Synthetase  C60 | 3 hydroxyhexanoic acid + ATP + CoA → (R)-Hydroxyhexanoyl-CoA + AMP + Diphosphate | cytosol | - | k141_17_73 or k141_62_33 | -
3R  3 Hydroxyacyl CoANADP oxidoreductase | 3 oxoheptanoyl CoA + H+ + NADPH ⇌ 3 Hydroxyheptanoyl CoA + NADP+ | cytosol | - | k141_68_34 | -
R hydroxy acyl CoA thioesterase  C70 | 3 Hydroxyheptanoyl CoA + H2O → 3 hydroxyheptanoic acid + CoA + H+ | cytosol | - | - | -
R 3 Hydroxyacid Acyl CoA Synthetase  C70 | 3 hydroxyheptanoic acid + ATP + CoA → 3 Hydroxyheptanoyl CoA + AMP + Diphosphate | cytosol | - | k141_17_73 or k141_62_33 | -
3R  3 Hydroxyacyl CoANADP oxidoreductase | 3 Oxononanoyl CoA + H+ + NADPH ⇌ 3 Hydroxynonanoyl CoA + NADP+ | cytosol | - | k141_68_34 | -
R hydroxy acyl CoA thioesterase  C90 | 3 Hydroxynonanoyl CoA + H2O → 3 hydroxynonanoic acid + CoA + H+ | cytosol | - | - | -
R 3 Hydroxyacid Acyl CoA Synthetase  C90 | 3 hydroxynonanoic acid + ATP + CoA → 3 Hydroxynonanoyl CoA + AMP + Diphosphate | cytosol | - | k141_17_73 or k141_62_33 | -
R  Hydroxyacyl CoANADP oxidoreductase | 3 Oxophenyldecanoyl CoA + H+ + NADPH ⇌ 3 Hydroxyphenyldecanoyl CoA + NADP+ | cytosol | - | k141_68_34 | -
R hydroxy phenyl acyl CoA thioesterase  Phenyl C100 | 3 Hydroxyphenyldecanoyl CoA + H2O → 3 Hydroxy 10 phenyldecanoic acid + CoA + H+ | cytosol | - | - | -
R 3 Hydroxyacid Acyl CoA Synthetase  Phenyl C100 | 3 Hydroxy 10 phenyldecanoic acid + ATP + CoA → 3 Hydroxyphenyldecanoyl CoA + AMP + Diphosphate | cytosol | - | k141_17_73 | -
R  Hydroxyacyl CoANADP oxidoreductase | 3 Oxophenylbutanoyl CoA + H+ + NADPH ⇌ 3 Hydroxyphenylbutanoyl CoA + NADP+ | cytosol | - | k141_68_34 | -
R hydroxy phenyl acyl CoA thioesterase  Phenyl C40 | 3 Hydroxyphenylbutanoyl CoA + H2O → 3 Hydroxyphenylbutanoic acid + CoA + H+ | cytosol | - | - | -
R 3 Hydroxyacid Acyl CoA Synthetase  Phenyl C40 | 3 Hydroxyphenylbutanoic acid + ATP + CoA → 3 Hydroxyphenylbutanoyl CoA + AMP + Diphosphate | cytosol | - | k141_17_73 | -
R  Hydroxyacyl CoANADP oxidoreductase | 3 Oxophenylpentanoyl CoA + H+ + NADPH ⇌ 3 Hydroxyphenylpentanoyl CoA + NADP+ | cytosol | - | k141_68_34 | -
R hydroxy phenyl acyl CoA thioesterase  Phenyl C50 | 3 Hydroxyphenylpentanoyl CoA + H2O → 3 Hydroxy 5 phenylpentanoic acic + CoA + H+ | cytosol | - | - | -
R 3 Hydroxyacid Acyl CoA Synthetase  Phenyl C50 | 3 Hydroxy 5 phenylpentanoic acic + ATP + CoA → 3 Hydroxyphenylpentanoyl CoA + AMP + Diphosphate | cytosol | - | k141_17_73 | -
R  Hydroxyacyl CoANADP oxidoreductase | 3 Oxophenylhexanoyl CoA + H+ + NADPH ⇌ 3 Hydroxyphenylhexanoyl CoA + NADP+ | cytosol | - | k141_68_34 | -
R hydroxy phenyl acyl CoA thioesterase  Phenyl C60 | 3 Hydroxyphenylhexanoyl CoA + H2O → 3 Hydroxy 6 phenylhexanoic acid + CoA + H+ | cytosol | - | - | -
R 3 Hydroxyacid Acyl CoA Synthetase  Phenyl C60 | 3 Hydroxy 6 phenylhexanoic acid + ATP + CoA → 3 Hydroxyphenylhexanoyl CoA + AMP + Diphosphate | cytosol | - | k141_17_73 | -
R  Hydroxyacyl CoANADP oxidoreductase | 3 Oxophenylheptanoyl CoA + H+ + NADPH ⇌ 3 Hydroxyphenylheptanoyl CoA + NADP+ | cytosol | - | k141_68_34 | -
R hydroxy phenyl acyl CoA thioesterase  Phenyl C70 | 3 Hydroxyphenylheptanoyl CoA + H2O → 3 Hydroxy 7 phenylheptanoic acid + CoA + H+ | cytosol | - | - | -
R 3 Hydroxyacid Acyl CoA Synthetase  Phenyl C70 | 3 Hydroxy 7 phenylheptanoic acid + ATP + CoA → 3 Hydroxyphenylheptanoyl CoA + AMP + Diphosphate | cytosol | - | k141_17_73 | -
R  Hydroxyacyl CoANADP oxidoreductase | 3 Oxophenyloctanoyl CoA + H+ + NADPH ⇌ 3 Hydroxyphenyloctanoyl CoA + NADP+ | cytosol | - | k141_68_34 | -
R hydroxy phenyl acyl CoA thioesterase  Phenyl C80 | 3 Hydroxyphenyloctanoyl CoA + H2O → 3 Hydroxy 8 phenyloctanoic acid + CoA + H+ | cytosol | - | - | -
R 3 Hydroxyacid Acyl CoA Synthetase  Phenyl C80 | 3 Hydroxy 8 phenyloctanoic acid + ATP + CoA → 3 Hydroxyphenyloctanoyl CoA + AMP + Diphosphate | cytosol | - | k141_17_73 | -
R  Hydroxyacyl CoANADP oxidoreductase | 3 Oxophenylnonanoyl CoA + H+ + NADPH ⇌ 3 Hydroxyphenylnonanoyl CoA + NADP+ | cytosol | - | k141_68_34 | -
R hydroxy phenyl acyl CoA thioesterase  Phenyl C90 | 3 Hydroxyphenylnonanoyl CoA + H2O → 3 Hydroxy 9 phenylnonanoic acid + CoA + H+ | cytosol | - | - | -
R 3 Hydroxyacid Acyl CoA Synthetase  Phenyl C90 | 3 Hydroxy 9 phenylnonanoic acid + ATP + CoA → 3 Hydroxyphenylnonanoyl CoA + AMP + Diphosphate | cytosol | - | k141_17_73 | -
R  Hydroxyacyl CoANADP oxidoreductase | 3 Oxo 6 acetylthiohexanoyl CoA + H+ + NADPH ⇌ 3 Hydroxy 6 acetylthiohexanoyl CoA + NADP+ | cytosol | - | k141_68_34 | -
R hydroxy acetylthio acyl CoA thioesterase  Acetylthio C60 | 3 Hydroxy 6 acetylthiohexanoyl CoA + H2O → 3 Hydroxy 6acetylthiohexanoic acid + CoA + H+ | cytosol | - | - | -
R 3 Hydroxyacid Acyl CoA Synthetase  Acetylthio C60 | 3 Hydroxy 6acetylthiohexanoic acid + ATP + CoA → 3 Hydroxy 6 acetylthiohexanoyl CoA + AMP + Diphosphate | cytosol | - | k141_17_73 | -
R 3 Hydroxyacid Acyl CoA Synthetase  C101 | 3 Hydroxy 4Z decenic acid + ATP + CoA → 3 Hydroxy 4Z decenoyl CoA + AMP + Diphosphate | cytosol | - | k141_17_73 or k141_62_33 | -
R hydroxy phenyl acyl CoA thioesterase  C101 | 3 Hydroxy 4Z decenoyl CoA + H2O → 3 Hydroxy 4Z decenic acid + CoA + H+ | cytosol | - | - | -
R 3 Hydroxyacid Acyl CoA Synthetase  C160 | 3 Hydroxyhexadecanoic acid + ATP + CoA → 3 Hydroxyhexadecanoyl CoA + AMP + Diphosphate | cytosol | - | k141_17_73 or k141_62_33 | -
R hydroxy acyl CoA thioesterase  C160 | 3 Hydroxyhexadecanoyl CoA + H2O → 3 Hydroxyhexadecanoic acid + CoA + H+ | cytosol | - | - | -
R 3 Hydroxyacid Acyl CoA Synthetase  C50 | 3 Hydroxypentanoic acid + ATP + CoA → 3 Hydroxpypentoyl CoA + AMP + Diphosphate | cytosol | - | k141_17_73 or k141_62_33 | -
3 hydroxyacyl Coa dehydratase   3R  3 hydroxypentanoyl CoA | 3 Hydroxpypentoyl CoA ⇌ H2O + Pent-2-enoyl-CoA | cytosol | - | - | -
R hydroxy acyl CoA thioesterase  C50 | 3 Hydroxpypentoyl CoA + H2O → 3 Hydroxypentanoic acid + CoA + H+ | cytosol | - | - | -
R 3 Hydroxyacid Acyl CoA Synthetase  Acetylthio C40 | 3 Hydroxy 4 acetylthiobutanoic acid + ATP + CoA → 3 Hydroxy 4 acetylthiobutanyl CoA + AMP + Diphosphate | cytosol | - | k141_17_73 | -
R hydroxy acetylthio acyl CoA thioesterase  Acetylthio C40 | 3 Hydroxy 4 acetylthiobutanyl CoA + H2O → 3 Hydroxy 4 acetylthiobutanoic acid + CoA + H+ | cytosol | - | - | -